# Cardiolipin Biosynthesis CL(12:0/a-15:0/16:0/i-24:0) (SMP0266498)

Organism: Mus musculus
Category: Metabolite Pathway / Metabolic

## Summary
Cardiolipin (CL) is an important component of the inner mitochondrial membrane where it constitutes about 20% of the total lipid composition. It is essential for the optimal function of numerous enzymes that are involved in mitochondrial energy metabolism (Wikipedia). Cardiolipin biosynthesis occurs mainly in the mitochondria, but there also exists an alternative synthesis route for CDP-diacylglycerol that takes place in the endoplasmic reticulum. This second route may supplement this pathway. All membrane-localized enzymes are coloured dark green in the image. First, dihydroxyacetone phosphate (or glycerone phosphate) from glycolysis is used by the cytosolic enzyme glycerol-3-phosphate dehydrogenase [NAD(+)] to synthesize sn-glycerol 3-phosphate. Second, the mitochondrial outer membrane enzyme glycerol-3-phosphate acyltransferase esterifies an acyl-group to the sn-1 position of sn-glycerol 3-phosphate to form 1-acyl-sn-glycerol 3-phosphate (lysophosphatidic acid or LPA). Third, the enzyme 1-acyl-sn-glycerol-3-phosphate acyltransferase converts LPA into phosphatidic acid (PA or 1,2-diacyl-sn-glycerol 3-phosphate) by esterifying an acyl-group to the sn-2 position of the glycerol backbone. PA is then transferred to the inner mitochondrial membrane to continue cardiolipin synthesis. Fourth, magnesium-dependent phosphatidate cytidylyltransferase catalyzes the conversion of PA into CDP-diacylglycerol. Fifth, CDP-diacylglycerol--glycerol-3-phosphate 3-phosphatidyltransferase synthesizes phosphatidylglycerophosphate (PGP). Sixth, phosphatidylglycerophosphatase and protein-tyrosine phosphatase dephosphorylates PGP to form phosphatidylglycerol (PG). Last, cardiolipin synthase catalyzes the synthesis of cardiolipin by transferring a phosphatidyl group from a second CDP-diacylglycerol to PG. It requires a divalent metal cation cofactor.

## Reactions among these elements
1. Dihydroxyacetone phosphate + NADH => Glycerol 3-phosphate + NAD; catalysed by Glycerol-3-phosphate dehydrogenase [NAD(+)], cytoplasmic (Gpd1)
2. Lauroyl-CoA + Glycerol 3-phosphate => Coenzyme A + LysoPA(12:0/0:0); catalysed by Glycerol-3-phosphate acyltransferase (Gpam), glycerol-3-phosphate acyltransferase

## Proteins
Glycerol-3-phosphate dehydrogenase [NAD(+)], cytoplasmic (Gpd1, P13707); Glycerol-3-phosphate dehydrogenase [NAD(+)], cytoplasmic (Gpd1, Q5DTS5); 1-Acyl-sn-glycerol-3-phosphate acyltransferase epsilon (Agpat5, Q9D1E8); 1-acyl-sn-glycerol-3-phosphate acyltransferase epsilon (Agpat5, Q8CGN6); Phosphatidate cytidylyltransferase 2 (Cds2, Q99L43); Phosphatidate cytidylyltransferase 2 (Cds2, Q6NSU1); CDP-diacylglycerol--glycerol-3-phosphate 3-phosphatidyltransferase, mitochondrial (Pgs1, Q8BHF7); CDP-diacylglycerol--glycerol-3-phosphate 3-phosphatidyltransferase, mitochondrial (Pgs1, Q8R4R7); Phosphatidylglycerophosphatase and protein-tyrosine phosphatase 1 (Ptpmt1, Q66GT5); Phosphatidylglycerophosphatase and protein-tyrosine phosphatase 1 (Ptpmt1, Q9D622); Glycerol-3-phosphate acyltransferase; Cardiolipin synthase

## Genes in the diagram
Gpam, Crls1

## Metabolites
Anteisopentadecanoyl-CoA; Coenzyme A; Cytidine monophosphate; Cytidine triphosphate; Dihydroxyacetone phosphate; Glycerol 3-phosphate; Hydrogen Ion; Lauroyl-CoA; LysoPA(12:0/0:0); NAD; NADH; PG(16:0/16:0); Phosphate; Pyrophosphate; Water

## References
PMID 3027100, PMID 3755721, PMID 3015943, PMID 1721057, PMID 16682971, PMID 16141072